Nitrogen cycle - Marinovum algicola
KEGG pathway malg01310
Organism: Marinovum algicola (Prokaryotes > Bacteria > Alphaproteobacteria > Marinovum)
Derived from the reference map by orthology, which does not show that the pathway is active here.
Class: Pathway map

## Assimilatory nitrate reduction, nitrate => ammonia (module M00531, complete in this genome)
1. Nitrate => Nitrite. Nitrite + Acceptor + H2O <=> Nitrate + Reduced acceptor (R00798, EC 1.7.99.-). Catalysed by nitrate reductase / nitrite oxidoreductase, alpha subunit: MALG_04638; nitrate reductase / nitrite oxidoreductase, beta subunit: MALG_04639; assimilatory nitrate reductase catalytic subunit: MALG_00892; nitrate reductase gamma subunit: MALG_04641.
2. Nitrite => Ammonia. Ammonia + 3 NAD+ + 2 H2O <=> Nitrite + 3 NADH + 3 H+ (R00787, EC 1.7.1.4). Catalysed by nitrite reductase [NAD(P)H] small subunit: MALG_00893; nitrite reductase [NAD(P)H] large subunit: MALG_00894. Alternatively: Ammonia + 3 NADP+ + 2 H2O <=> Nitrite + 3 NADPH + 3 H+ (R00789, EC 1.7.1.4). Catalysed by nitrite reductase [NAD(P)H] small subunit: MALG_00893; nitrite reductase [NAD(P)H] large subunit: MALG_00894.

## Further reactions
Nitrate => Nitrite. Nitrate + Hydroquinone <=> Nitrite + Quinone + H2O (R09497, EC 1.7.5.1). Catalysed by nitrate reductase / nitrite oxidoreductase, alpha subunit: MALG_04638; nitrate reductase / nitrite oxidoreductase, beta subunit: MALG_04639; nitrate reductase gamma subunit: MALG_04641.

## Modules complete in this genome
Assimilatory nitrate reduction, nitrate => ammonia (M00531)
